One subsystem of Lactobacillus amylovorus GRL1118 (Tjmoutinho/Lactobacillus), a genome-scale metabolic model of Lactobacillus amylovorus GRL1118: 4 reactions and 3 genes.
The model file names no subsystems; reactions are grouped by the subsystem or pathway that their identifiers have in BiGG, VMH, KEGG or MetaCyc, so a group may be only a fragment of its pathway.

reaction | equation | compartment | EC | gene rule | PMID
L-tyrosine carboxy-lyase (tyramine-forming) | H+ + L-Tyrosine → CO2 + Tyramine | cytosol | 4.1.1.25, 4.1.1.28 | 695562_._4_._peg_._1112 | -
3,4-Dihydroxy-L-phenylalanine carboxy-lyase | H+ + L-Dopa ⇌ CO2 + Dopamine | cytosol | 4.1.1.25, 4.1.1.28 | 695562_._4_._peg_._1112 | -
4-Hydroxyphenylpyruvate:oxygen oxidoreductase (decarboxylating) | O2 + 2 p-hydroxyphenylpyruvate ⇌ 2 CO2 + 2 4-Hydroxyphenylacetate | cytosol | 1.2.3.13 | 695562_._4_._peg_._1909 | -
3,4-Dihydroxyphenylethyleneglycol:NAD+ oxidoreductase | NAD + 3,4-Dihydroxyphenylethyleneglycol ⇌ NADH + H+ + 3,4-Dihydroxymandelaldehyde | cytosol | 1.1.1.1 | 695562_._4_._peg_._446 | -

Subsystem: Tyrosine metabolism